A KEGG organism pathway
Organism: Acinetobacter sp. TGL-Y2 (Prokaryotes > Bacteria > other Gammaproteobacteria > Acinetobacter)
Projected from a reference pathway through KEGG orthologs, so not all of it need apply to this organism.

Genes:
* AMD27_04425: RNA polymerase sigma factor RpoD [K03086]
* AMD27_03315: RNA polymerase factor sigma-54 [K03092]

Name of this pathway: Flagellar assembly - Acinetobacter sp. TGL-Y2
KEGG pathway acv02040
Class: Cellular Processes > Cell motility
